Transport, Peroxisomal in an organism or community that the file does not name
Subsystem of Mergem of Mus musculus translated to metanetx (mergem v1.1.0) (natJimenez/eukaryo_methods), a genome-scale metabolic model of an organism or community that the file does not name. It holds 36 reactions and 12 genes.
The model file names no subsystems; reactions are grouped by the subsystem or pathway that their identifiers have in BiGG, VMH, KEGG or MetaCyc, so a group may be only a fragment of its pathway.

- O-Acetylcarnitine [peroxisome] + L-Carnitine [cytoplasm] => O-Acetylcarnitine [cytoplasm] + L-Carnitine [peroxisome]. Carnitine acetylcarnitine carrier  peroxisomal, encoded by 100762198.
- O-Acetylcarnitine [peroxisome] <=> O-Acetylcarnitine [cytoplasm]. Acetylcarnitine transport out of peroxisome, encoded by 100765000.
- Butanoyl Coenzyme A + L-Carnitine <=> Butyryl Carnitine + CoA in the peroxisome. Esterification of Butyrylcoa to Butyrylcarnitine for Transport, encoded by 100750995.
- Butyryl Carnitine [peroxisome] <=> Butyryl Carnitine [cytoplasm]. Transport of Bytyrylcarnitine from Peroxisomes, encoded by 100765000.
- L-Carnitine + Hexanoyl Coenzyme A (N-C6:0Coenzyme A) <=> Hexanoyl Carnitine + CoA in the peroxisome. Esterification of Of Hexanoylcoa for Transport into Cytosol, encoded by 100750995.
- Hexanoyl Carnitine [peroxisome] <=> Hexanoyl Carnitine [cytoplasm]. Transport of Hexanoylcarnitine into Cytosol, encoded by 100765000.
- Phytanoyl Coenzyme A [cytoplasm] <=> Phytanoyl Coenzyme A [peroxisome]. Sterol carrier protein 2, encoded by 100757558.
- 4,8 Dimethylnonanoyl Coenzyme A [cytoplasm] <=> 4,8 Dimethylnonanoyl Coenzyme A [peroxisome]. Sterol carrier protein 2, encoded by 100757558.
- Taurine [cytoplasm] => Taurine [peroxisome]. Neurotransmitter:Sodium Symporter (NSS) TCDB:2.A.22.3.3, encoded by 100765478.
- (R)-Mevalonate [cytoplasm] <=> (R)-Mevalonate [peroxisome]. MCT 1 Transport reaction, encoded by 100775004.
- Octanoyl Carnitine [peroxisome] + L-Carnitine [cytoplasm] => Octanoyl Carnitine [cytoplasm] + L-Carnitine [peroxisome]. COT Facilitated diffusion, encoded by 100750995.
- Arachidonate [cytoplasm] + ATP [cytoplasm] + H2O [cytoplasm] => ADP [cytoplasm] + Arachidonate [peroxisome] + H+ [cytoplasm] + Orthophosphate [cytoplasm]. ATP-binding Cassette (ABC) TCDB:3.A.1.203.3, encoded by 100769988.
- ATP [cytoplasm] + H2O [cytoplasm] + Hexadecanoate (N-C16:0) [cytoplasm] => ADP [cytoplasm] + H+ [cytoplasm] + Hexadecanoate (N-C16:0) [peroxisome] + Orthophosphate [cytoplasm]. ATP-binding Cassette (ABC) TCDB:3.A.1.203.3, encoded by 100769988.
- ATP [cytoplasm] + H2O [cytoplasm] + Propanoyl Coenzyme A [cytoplasm] => ADP [cytoplasm] + H+ [cytoplasm] + Orthophosphate [cytoplasm] + Propanoyl Coenzyme A [peroxisome]. ATP-binding Cassette (ABC) TCDB:3.A.1.203.3, encoded by 100769988.
- ATP [cytoplasm] + Choloyl Coenzyme A [cytoplasm] + H2O [cytoplasm] => ADP [cytoplasm] + Choloyl Coenzyme A [peroxisome] + H+ [cytoplasm] + Orthophosphate [cytoplasm]. ATP-binding Cassette (ABC) TCDB:3.A.1.203.3, encoded by 100769988.
- ATP [cytoplasm] + H2O [cytoplasm] + Linoleic Coenzyme A [cytoplasm] => ADP [cytoplasm] + H+ [cytoplasm] + Linoleic Coenzyme A [peroxisome] + Orthophosphate [cytoplasm]. ATP-binding Cassette (ABC) TCDB:3.A.1.203.3, encoded by 100769988.
- Arachidonoyl Coenzyme A [cytoplasm] + ATP [cytoplasm] + H2O [cytoplasm] => ADP [cytoplasm] + Arachidonoyl Coenzyme A [peroxisome] + H+ [cytoplasm] + Orthophosphate [cytoplasm]. ATP-binding Cassette (ABC) TCDB:3.A.1.203.3, encoded by 100769988.
- H+ [peroxisome] + (S)-Lactate [peroxisome] <=> H+ [cytoplasm] + (S)-Lactate [cytoplasm]. Major Facilitator(MFS) TCDB:2.A.1.13.1, encoded by 100775004.
- ATP [cytoplasm] + H2O [cytoplasm] + 3Alpha,7Alpha,12Alpha-Trihydroxy-5Beta-Cholestanoate [cytoplasm] => ADP [cytoplasm] + H+ [cytoplasm] + Orthophosphate [cytoplasm] + 3Alpha,7Alpha,12Alpha-Trihydroxy-5Beta-Cholestanoate [peroxisome]. ATP-binding Cassette (ABC) TCDB:3.A.1.203.1, encoded by 100765314.
- ATP [cytoplasm] + 3Alpha,7Alpha-Dihydroxy-5Beta-Cholestanate [cytoplasm] + H2O [cytoplasm] => ADP [cytoplasm] + 3Alpha,7Alpha-Dihydroxy-5Beta-Cholestanate [peroxisome] + H+ [cytoplasm] + Orthophosphate [cytoplasm]. ATP-binding Cassette (ABC) TCDB:3.A.1.203.1, encoded by 100765314.
- ATP [cytoplasm] + H2O [cytoplasm] + Palmitoyl Coenzyme A (N-C16:0 Coenzyme A) [cytoplasm] => ADP [cytoplasm] + H+ [cytoplasm] + Orthophosphate [cytoplasm] + Palmitoyl Coenzyme A (N-C16:0 Coenzyme A) [peroxisome]. Fatty acyl-CoA peroxisomal transport via ABC system (16:0), encoded by 100769988.
- 4,8-Dimethylnonanoyl Carnitine [peroxisome] <=> 4,8-Dimethylnonanoyl Carnitine [cytoplasm]. Transport of dimethylnonanoylcarnitine from peroxisomes to cytosol, encoded by 100765000.
- ATP [cytoplasm] + (4Z,7Z,10Z,13Z,16Z)-Docosapentaenoyl Coenzyme A [cytoplasm] + H2O [cytoplasm] => ADP [cytoplasm] + (4Z,7Z,10Z,13Z,16Z)-Docosapentaenoyl Coenzyme A [peroxisome] + H+ [cytoplasm] + Orthophosphate [cytoplasm]. Transport of docosapentenoylcoa into peroxisomes., encoded by 100769988 and 100758232.
- ATP [cytoplasm] + 13-Docosenoyl Coenzyme A [cytoplasm] + H2O [cytoplasm] => ADP [cytoplasm] + 13-Docosenoyl Coenzyme A [peroxisome] + H+ [cytoplasm] + Orthophosphate [cytoplasm]. Transport of 13-Docosenoylcoa into Peroxisomes, encoded by 100769988 and 100758232.
- ATP [cytoplasm] + Docosanoyl Coenzyme A [cytoplasm] + H2O [cytoplasm] => ADP [cytoplasm] + Docosanoyl Coenzyme A [peroxisome] + H+ [cytoplasm] + Orthophosphate [cytoplasm]. Transport of behenoylcoa into peroxisomes, encoded by 100769988 and 100758232.
- ATP [cytoplasm] + H2O [cytoplasm] + Tetracosanoyl Coenzyme A [cytoplasm] => ADP [cytoplasm] + H+ [cytoplasm] + Orthophosphate [cytoplasm] + Tetracosanoyl Coenzyme A [peroxisome]. Transport of Lignocericyl Coenzyme A from Cytosol to Peroxisome., encoded by 100769988 and 100758232.
- ATP [cytoplasm] + H2O [cytoplasm] + Cis-15-Tetracosenoyl Coenzyme A [cytoplasm] => ADP [cytoplasm] + H+ [cytoplasm] + Cis-15-Tetracosenoyl Coenzyme A [peroxisome] + Orthophosphate [cytoplasm]. Transport of nervonylcoa into peroxisomes, encoded by 100769988 and 100758232.
- ATP [cytoplasm] + H2O [cytoplasm] + Pristanoyl Coenzyme A [cytoplasm] => ADP [cytoplasm] + H+ [cytoplasm] + Orthophosphate [cytoplasm] + Pristanoyl Coenzyme A [peroxisome]. Transport of pristanoylcoa from cytosol to peroxisomes., encoded by 100765314.
- ATP [cytoplasm] + H2O [cytoplasm] + Phytanoyl Coenzyme A [cytoplasm] => ADP [cytoplasm] + H+ [cytoplasm] + Phytanoyl Coenzyme A [peroxisome] + Orthophosphate [cytoplasm]. Transport of phytanoylcoa from cytosol to peroxisomes., encoded by 100765314.
- ATP [cytoplasm] + H2O [cytoplasm] + Stearoyl Coenzyme A (N-C18:0 Coenzyme A) [cytoplasm] => ADP [cytoplasm] + H+ [cytoplasm] + Orthophosphate [cytoplasm] + Stearoyl Coenzyme A (N-C18:0 Coenzyme A) [peroxisome]. Transport of Stearoyl-CoA from cytosol to peroxisomes, encoded by 100769988.
- ATP [cytoplasm] + H2O [cytoplasm] + Stearidonoyl Coenzyme A [cytoplasm] => ADP [cytoplasm] + H+ [cytoplasm] + Orthophosphate [cytoplasm] + Stearidonoyl Coenzyme A [peroxisome]. Transport of stearidonylcoa into peroxisomes., encoded by 100769988.
- (25R)-3Alpha,7Alpha,12Alpha-Trihydroxy-5Beta-Cholestan-26-Oyl Coenzyme A [cytoplasm] <=> (25R)-3Alpha,7Alpha,12Alpha-Trihydroxy-5Beta-Cholestan-26-Oyl Coenzyme A [peroxisome]. 7Alpha-Hydroxycholest-4-En-3-One 12Alpha-Hydroxylase, encoded by 100770995.
- Cholate [peroxisome] => Cholate [cytoplasm]. Cholate Coenzyme A Ligase, encoded by (100765567) or (100754190).
- Tricosanoyl Coenzyme A [cytoplasm] <=> Tricosanoyl Coenzyme A [peroxisome]. HMR 3018, encoded by 100769988.
- 12Z,15Z,18Z,21Z-Tetracosatetraenoyl Coenzyme A [cytoplasm] <=> 12Z,15Z,18Z,21Z-Tetracosatetraenoyl Coenzyme A [peroxisome]. HMR 3021, encoded by 100769988.
- 17Z-Hexacosenoyl Coenzyme A [cytoplasm] => 17Z-Hexacosenoyl Coenzyme A [peroxisome]. HMR 3023, encoded by 100769988.